Vculicisfloridensis (maureencarey/paradigm), a genome-scale metabolic model of an organism or community that the file does not name: subsystems with one or two reactions
The model file names no subsystems; reactions are grouped by the subsystem or pathway that their identifiers have in BiGG, VMH, KEGG or MetaCyc, so a group may be only a fragment of its pathway.

Biomass and maintenance functions
- ATP + H2O => ADP + H+ + Phosphate in the cytosol. Nucleoside-triphosphatase (ATP) (EC 3.6.4.11, 3.6.3.27, 3.6.4.2, 3.6.3.15, 3.6.4.4, 3.6.3.12, 3.6.3.20, 3.6.4.9, 3.6.3.25, 3.6.3.28, 3.6.3.22, 3.6.3.5, 3.6.3.37, 3.6.3.50, 3.6.3.51, 3.6.3.6, 3.6.3.7, 3.6.4.12, 3.6.3.46, 3.6.4.3, 3.6.4.6, 3.6.3.1, 3.6.3.9, 3.6.3.19, 3.6.3.39, 3.6.3.54, 3.6.4.10, 3.6.1.3, 3.6.4.8, 3.6.3.38, 3.6.3.26, 3.6.3.3, 3.6.3.2, 3.6.3.23, 3.6.3.21, 3.6.3.29, 3.6.3.42, 3.6.3.17, 3.6.3.40, 3.6.3.32, 3.6.3.43, 3.6.3.47, 3.6.3.30, 3.6.3.31, 3.6.3.44, 3.6.3.4, 3.6.1.8, 3.6.3.48, 3.6.3.53, 3.6.4.1, 3.6.3.8, 3.6.4.5, 3.6.3.18, 3.6.3.24, 3.6.1.5, 3.6.3.36, 3.6.3.14, 3.6.3.34, 3.6.3.41, 3.6.3.35, 3.6.4.7, 3.6.3.33, 3.6.3.52, 3.6.4.13, 3.6.3.10, 3.6.3.11, 3.6.3.16, 3.6.1.15, 3.6.3.49), encoded by VCUG_00629-t26_1-p1 or VCUG_01919-t26_1-p1 or VCUG_02276-t26_1-p1.
- ATP + H2O => ADP + H+ + Phosphate in the cytosol. ATP maintenance requirement (EC 3.6.4.11, 3.6.3.27, 3.6.4.2, 3.6.3.15, 3.6.4.4, 3.6.3.12, 3.6.3.20, 3.6.4.9, 3.6.3.25, 3.6.3.28, 3.6.3.22, 3.6.3.5, 3.6.3.37, 3.6.3.50, 3.6.3.51, 3.6.3.6, 3.6.3.7, 3.6.4.12, 3.6.3.46, 3.6.4.3, 3.6.4.6, 3.6.3.1, 3.6.3.9, 3.6.3.19, 3.6.3.39, 3.6.3.54, 3.6.4.10, 3.6.1.3, 3.6.4.8, 3.6.3.38, 3.6.3.26, 3.6.3.3, 3.6.3.2, 3.6.3.23, 3.6.3.21, 3.6.3.29, 3.6.3.42, 3.6.3.17, 3.6.3.40, 3.6.3.32, 3.6.3.43, 3.6.3.47, 3.6.3.30, 3.6.3.31, 3.6.3.44, 3.6.3.4, 3.6.1.8, 3.6.3.48, 3.6.3.53, 3.6.4.1, 3.6.3.8, 3.6.4.5, 3.6.3.18, 3.6.3.24, 3.6.1.5, 3.6.3.36, 3.6.3.14, 3.6.3.34, 3.6.3.41, 3.6.3.35, 3.6.4.7, 3.6.3.33, 3.6.3.52, 3.6.4.13, 3.6.3.10, 3.6.3.11, 3.6.3.16, 3.6.1.15, 3.6.3.49), no gene assigned.

Aminosugars metabolism
- Acetyl-CoA + D-Glucosamine 6-phosphate => N-Acetyl-D-glucosamine 6-phosphate + CoA + H+ in the cytosol. N acetylglucosamine 6 phosphate synthase (EC 2.3.1.4), encoded by VCUG_01694-t26_1-p1.
- N-Acetyl-D-glucosamine 6-phosphate => N-Acetyl-D-glucosamine 1-phosphate in the cytosol. Phosphoacetylglucosamine mutase (EC 5.4.2.3), encoded by VCUG_00137-t26_1-p1.

Transport, Peroxisomal
- H2O [cytosol] => H2O [compartment x]. H2O transport  peroxisomal, encoded by VCUG_01543-t26_1-p1.

Teichoic acid biosynthesis
- CTP + Glycerol 3-phosphate + H+ => CDPglycerol + Diphosphate in the cytosol. Glycerol-3-phosphate cytidylyltransferase (EC 2.7.7.39), encoded by VCUG_01233-t26_1-p1.

Aromatic Compounds Degradation, Toluene Pathway
- H+ + 4-oxalocrotonate => CO2 + 2-Oxopent-4-enoate in the cytosol. 4 oxalocrotonate decarboxylase (EC 4.1.1.77), encoded by VCUG_01005-t26_1-p1.
- 2-oxo-5-methyl-cis-muconate + H+ => 2-Hydroxy-cis-hex-2,4-dienoate + CO2 in the cytosol. 4 oxalocrotonate decarboxylase p xylene (EC 4.1.1.77), encoded by VCUG_01005-t26_1-p1.

Gluconeogenesis
- H+ + Lipoamide + Pyruvate => S-Acetyldihydrolipoamide + CO2 in the cytosol. Pyruvate dehydrogenase (lipoamide) (EC 1.2.4.1), encoded by VCUG_00243-t26_1-p1.

Glycerolipid Synthesis
- CTP + H+ + Phosphatidic acid Hp specific => CDP-Diacylglycerol Hp specific + Diphosphate in the cytosol. DASYN HP (EC 2.7.7.41), encoded by VCUG_00296-t26_1-p1.

Lipid & Cell Wall Metabolism
- 3-hydroxy-geranyl diphsophate + Isopentenyl diphosphate => 3-hydroxy-farnesyl diphosphate + Diphosphate in the cytosol. GRTT2, encoded by VCUG_01774-t26_1-p1.
- 3-hydroxy-farnesyl diphosphate + Isopentenyl diphosphate => 3-hydroxy-geranylgeranyl diphosphate + Diphosphate in the cytosol. FRTT2, encoded by VCUG_01774-t26_1-p1.

Cofactor recycling
- Ferricytochrome b5 => Ferrocytochrome b5 in the cytosol. Ferrocytochrome b5 recycle, cytosol, encoded by VCUG_02574-t26_1-p1.

Transport, chloroplast
- H2O [cytosol] => H2O [chloroplast]. H2O transport, chloroplast, encoded by VCUG_01543-t26_1-p1.

Amino sugar and nucleotide sugar metabolism
- D-Glucosamine 6-phosphate + H2O => Beta-D-Fructose 6-phosphate + Ammonium in the cytosol. D-glucosamine-6-phosphate aminohydrolase (ketol isomerizing) (EC 3.5.99.6), encoded by VCUG_02283-t26_1-p1.
- Beta-D-Fructose 6-phosphate + L-Glutamine => D-Glucosamine 6-phosphate + L-Glutamate in the cytosol. L-glutamine:D-fructose-6-phosphate isomerase (deaminating) (EC 2.6.1.16), encoded by VCUG_00446-t26_1-p1.

Drug metabolism - cytochrome P450
- H2O + Monoethylglycinexylidide => 2,6-Dimethylaniline + N-Ethylglycine + H+ in the extracellular space. Monoethylglycinexylidide amidohydrolase (EC 3.1.1.1), encoded by VCUG_01250-t26_1-p1.
- H2O + Lidocaine => 2,6-Dimethylaniline + N,N-Diethylglycine + H+ in the extracellular space. Lidocaine amidohydrolase (EC 3.1.1.1), encoded by VCUG_01250-t26_1-p1.

Drug metabolism - other enzymes
- Oxidized flavoprotein (cytochrome P-450) + H+ + NADPH => Reduced flavoprotein (cytochrome P-450) + NADP+ in the cytosol. Cytochrome P-450 reductase, cytosol (EC 1.6.2.4), encoded by VCUG_01807-t26_1-p1.

Pantothenate and CoA biosynthesis
- ATP + N-Pantothenoylcysteine => N-((R)-4-Phosphopantothenoyl)-L-cysteine + ADP + H+ in the cytosol. ATP:pantothenoyl-L-cysteine 4'-phosphotransferase (EC 2.7.1.33), encoded by VCUG_02482-t26_1-p1.
- ATP + Pantetheine => ADP + H+ + Pantetheine 4'-phosphate in the cytosol. ATP:pantetheine 4'-phosphotransferase (EC 2.7.1.33, 2.7.1.34), encoded by VCUG_02482-t26_1-p1.

Vitamin B6 metabolism
- H2O + O2 + Pyridoxamine => Hydrogen peroxide + Ammonium + Pyridoxal in the cytosol. Pyridoxamine:oxygen oxidoreductase (deaminating) (EC 1.4.3.5), encoded by VCUG_01070-t26_1-p1.
- O2 + Pyridoxine => Hydrogen peroxide + Pyridoxal in the cytosol. Pyridoxine oxidase (EC 1.1.3.12, 1.4.3.5), encoded by VCUG_01070-t26_1-p1.

Pyruvate metabolism
- ATP [cytosol] + H2O [cytosol] + Sodium [cytosol] => ADP [cytosol] + H+ [cytosol] + Sodium [extracellular space] + Phosphate [cytosol]. Sodium transport out via ABC system (EC 3.6.3.7, 3.6.3.15), encoded by VCUG_01020-t26_1-p1.
- Acetate + ATP + CoA => Acetyl-CoA + AMP + Diphosphate in the cytosol. Acetyl-CoA synthetase (EC 6.2.1.1), encoded by VCUG_01224-t26_1-p1 or VCUG_01225-t26_1-p1.

Lipids
- 0.01 1 2 diacyl sn glycerol 3 phosphate + CTP + H+ => 0.01 CDPdiacylglycerol B subtilis + Diphosphate in the cytosol. Phosphatidate cytidylyltransferase, encoded by VCUG_00296-t26_1-p1.
- 0.01 Phosphatidylserine B subtilis => CO2 + 0.01 Phosphatidylethanolamine B subtilis in the cytosol. Phosphatidylserine decarboxylase, encoded by VCUG_00210-t26_1-p1.

Purine and Pyrimidine Biosynthesis
- ATP + L-Glutamine + H2O + UTP => ADP + CTP + L-Glutamate + 2 H+ + Phosphate in the cytosol. CTP synthase (glutamine) (EC 6.3.4.2), encoded by VCUG_01713-t26_1-p1.
- Alpha-D-Ribose 5-phosphate + Uracil => H2O + Pseudouridine 5 phosphate C9H11N2O9P in the cytosol. YUMP synthetase, encoded by VCUG_01035-t26_1-p1 or VCUG_01610-t26_1-p1 or VCUG_01998-t26_1-p1.

ROS Detoxification
- 2 H+ + 2 Superoxide anion => Hydrogen peroxide + O2 in the cytosol. Superoxide dismutase (EC 1.15.1.1), encoded by VCUG_02031-t26_1-p1.

Cofactor and Prosthetic Group Metabolism
- Hydrogen peroxide + Reduced thioredoxin => 2 H2O + Oxidized thioredoxin in the cytosol. Hydrogen peroxide reductase (thioredoxin) (EC 1.11.1.16), encoded by VCUG_00155-t26_1-p1.

Pentose and glucuronate interconversions
- L-Arabinose + H+ + NADPH => L Arabinitol + NADP+ in the cytosol. Arabinose reductase (EC 1.1.1.2, 1.1.1.21), encoded by VCUG_01409-t26_1-p1.

Pyrimidine metabolism
- DCMP + H2O + H+ => DUMP + Ammonium in the cytosol. DCMP deaminase (EC 3.5.4.12), encoded by VCUG_01598-t26_1-p1.
- ITP + Uridine => H+ + IDP + UMP in the cytosol. Uridine kinase (ITP:Uridine) (EC 2.7.1.48), encoded by VCUG_01338-t26_1-p1.

Riboflavin metabolism
- 2 5 diamino 6 ribitylamino 4 3H pyrimidinone 5 phosphate + H2O + H+ => 5-Amino-6-(5'-phosphoribitylamino)uracil + Ammonium in the cytosol. 2 5 diamino 6 ribitylamino 4 3H  pyrimidinone 5  phosphate deaminase, encoded by VCUG_01322-t26_1-p1.

Fatty acid biosynthesis
- ATP + CoA + Octadecadienoate n C182 => AMP + Octadecynoyl CoA n C182CoA + Diphosphate in the cytosol. Fatty acid  CoA ligase  octadecynoate, encoded by VCUG_01157-t26_1-p1 or VCUG_01714-t26_1-p1.

Transport, Mitochondrial
- H2O [cytosol] => H2O [mitochondrion]. H2O transport  mitochondrial, encoded by VCUG_01543-t26_1-p1 (can also be spontaneous).

Xylose Metabolism
- H+ + NADPH + D-Xylose => NADP+ + Xylitol in the cytosol. Xylose reductase (EC 1.1.1.21, 1.1.1.307), encoded by VCUG_01409-t26_1-p1.

Cofactor and Prosthetic Group Biosynthesis, Pantothenate and CoA Biosynthesis
- ATP + 2 H+ + Pantetheine 4'-phosphate => Dephospho-CoA + Diphosphate in the cytosol. ATP:pantetheine-4'-phosphate adenylyltransferase (EC 2.7.7.3), encoded by VCUG_00442-t26_1-p1.

Carbohydrates and related molecules
- L-Arabinose + H+ + NADPH => L Arabinitol + NADP+ in the cytosol. Arabinose reductase (EC 1.1.1.2, 1.1.1.21), encoded by VCUG_01409-t26_1-p1.

Threonine and Lysine Metabolism
- L-Allo-threonine + NADP+ => L-2-Amino-3-oxobutanoate + H+ + NADPH in the cytosol. L-allo-threonine dehydrogenase (EC 1.1.1.381), encoded by VCUG_01597-t26_1-p1.

Other Amino Acid Metabolism
- Glycylpeptide + Tetradecanoyl-CoA (n-C14:0CoA) => CoA + N Tetradecanoylglycylpeptide in the cytosol. Glycylpeptide N tetradecanoyltransferase (EC 2.3.1.97), encoded by VCUG_00218-t26_1-p1.

GlycolysisGluconeogenesis
- ATP + D-Glucose => ADP + Beta D glucose 6 phosphate + H+ in the cytosol. Glucokinase (EC 2.7.1.2), encoded by VCUG_00438-t26_1-p1.

Phospholipid Metabolism
- H2O + 0.005 Phosphatidylcholine yeast specific => 0.02 Decanoate (n-C10:0) + 0.06 Dodecanoate (n-C12:0) + 0.5 Sn-Glycero-3-phosphocholine + H+ + 0.27 Hexadecanoate (n-C16:0) + 0.17 Hexadecenoate (n-C16:1) + 0.05 Octadecanoate (n-C18:0) + 0.24 Octadecenoate (n-C18:1) + 0.09 Octadecadienoate n C182 + 0.1 Tetradecanoate (n-C14:0) in the cytosol. Phospholipase B  phosphatidylcholine   yeast specific, encoded by VCUG_01192-t26_1-p1.

Quinone Biosynthesis
- 4-Hydroxybenzoate + All-trans-Octaprenyl diphosphate (5 repeating units) => 3 Hexaprenyl 4 hydroxybenzoate + Diphosphate in the cytosol. HBZOPT6, encoded by VCUG_01774-t26_1-p1.

Glycine, serine and threonine metabolism
- 2-Oxobutanoate + CoA + NAD+ => CO2 + NADH + Propanoyl-CoA in the cytosol. 2-Oxobutanoate dehydrogenase, cytosolic, encoded by VCUG_00243-t26_1-p1.

Nitrite metabolism
- Nitrate + Reduced thioredoxin => H2O + Nitrite + Oxidized thioredoxin in the cytosol. NTRARz, encoded by VCUG_00155-t26_1-p1.

N-Glycan biosynthesis
- Dolichol phosphate C15H27O4P + 2 H+ + UDP-N-acetyl-D-glucosamine => PP-Dol(-a1)GlcNAc + UMP in the cytosol. UDP-GlcNAc:dolichyl-phosphate N-acetylglucosaminephosphotransferase, encoded by VCUG_01034-t26_1-p1.
- Dolichol phosphate C15H27O4P + GDP-D-mannose => Dolichyl phosphate D mannose + GDP in the cytosol. Dolichyl-phosphate beta-D-mannosyltransferase, encoded by VCUG_01784-t26_1-p1.

Anaplerotic Reactions
- H2O + Diphosphate => H+ + 2 Phosphate in the cytosol. Inorganic diphosphatase (EC 3.6.1.1), encoded by VCUG_00398-t26_1-p1.
- Acetyl-CoA + Glyoxylate + H2O => CoA + H+ + L-Malate in the cytosol. Malate synthase (EC 2.3.3.9), no gene assigned.

Biotin metabolism
- ATP + Biotin + H+ => Biotinyl 5 AMP + Diphosphate in the cytosol. Biotin acetyl CoA carboxylase ligase (EC 6.3.4.11, 6.3.4.10, 6.3.4.9, 6.2.1.11, 6.3.4.15), encoded by VCUG_02053-t26_1-p1.

Fatty Acid Degradation
- ATP + CoA + Tetradecanoate (n-C14:0) => AMP + Diphosphate + Tetradecanoyl-CoA (n-C14:0CoA) in the cytosol. Fatty acid  CoA ligase  tetradecanoate, encoded by VCUG_01157-t26_1-p1 or VCUG_01714-t26_1-p1.

Translation
- 2 H+ + Alpha-D-Ribose 5-phosphate + Uracil => H2O + Pseudouridine 5 phosphate C9H11N2O9P in the cytosol. Pseudouridylate synthase, encoded by VCUG_01322-t26_1-p1.

Redox Metabolism
- 2 H+ [cytosol] + Menaquinol 8 [cytosol] + 0.5 O2 [cytosol] => H2O [cytosol] + 2 H+ [extracellular space] + Menaquinone 8 [cytosol]. CYTBD2, encoded by VCUG_00411-t26_1-p1.

Transport, flagella
- H2O [cytosol] => H2O [compartment f]. H2O periplasm transport, encoded by VCUG_01543-t26_1-p1.

Biosynthesis of unsaturated fatty acids
- 2 Ferrocytochrome b5 + 2 H+ + O2 + Stearoyl-CoA (n-C18:0CoA) => 2 Ferricytochrome b5 + 2 H2O + (9Z)-octadecenoyl-coa in the cytosol. Stearoyl-CoA delta9-desaturase (EC 1.14.19.1), encoded by VCUG_02574-t26_1-p1.

Alternate Carbon, Butanediol Metabolism
- R Acetoin + CoA + NAD+ => Acetaldehyde + Acetyl-CoA + H+ + NADH in the cytosol. Acetoin dehydrogenase, encoded by (VCUG_00243-t26_1-p1 and VCUG_01657-t26_1-p1) or VCUG_00936-t26_1-p1.

SUC transport
- ATP [cytosol] + H2O [cytosol] + Sucrose [extracellular space] => ADP [cytosol] + H+ [cytosol] + Phosphate [cytosol] + Sucrose [cytosol]. Sucrose transport in via ABC transport, no gene assigned.

Phosphoglycerolipid metabolism
- CTP + H+ + 1-(9Z)-octadecenoyl,2-hexadecanoyl-sn-glycerol 3-phosphate => CDP-1-(11Z)-octadecenoyl,2-hexadecanoyl-sn-glycerol + Diphosphate in the cytosol. CDP-diacylglycerol synthase (18:1(9Z)/16:0), no gene assigned.

ATP-driven transport
- ATP [cytosol] + H2O [cytosol] + L-Lysine [extracellular space] => ADP [cytosol] + H+ [cytosol] + L-Lysine [cytosol] + Phosphate [cytosol]. L-lysine transport via ABC system (EC 3.6.3.21), no gene assigned.

Pyruvate metabolism;Glyoxylate metabolism
- 2 Reduced ferredoxin => 2 Oxidized ferredoxin + Hydrogen + 2 H+ in the cytosol. (FeFe)-hydrogenase, cytoplasm (EC 1.12.7.2, 1.12.99.-), no gene assigned.

Amino acids and related molecules
- Reduced glutathione + H2O => Cys Gly + L-Glutamate in the extracellular space. Gamma glutamyltransferase (EC 3.4.19.13), no gene assigned.

Glycolysis/Gluconeogensis/Butanoate metabolism
- H+ + Pyruvate + Thiamine diphosphate => 2-(alpha-Hydroxyethyl)thiamine diphosphate + CO2 in the cytosol. Acetolactate synthase (step 1), no gene assigned.

Selenoamino acid metabolism
- 6 Reduced ferredoxin + Selenite => 6 Oxidized ferredoxin + 3 H2O + 6 H+ + Selenide in the cytosol. Selenite:ferredoxin oxidoreductase, cytosol (EC 1.8.7.1), no gene assigned.

Sulfur metabolism
- Methanethiol + 3 H2O + 3 NADP+ => 4 H+ + Methanesulfonate + 3 NADPH in the cytosol. Metanesulfonate reductase  NADPH2 (EC 1.8.2.2), no gene assigned.

Phenylalanine, tyrosine and tryptophan biosynthesis
- Chorismate + Ammonium => Anthranilate + H2O + H+ + Pyruvate in the cytosol. Anthranilate synthase 2 (EC 4.1.3.27), no gene assigned.

Citric Acid Cycle
- L-Malate + NAD+ <=> H+ + NADH + Oxaloacetate in the cytosol. Malate dehydrogenase (EC 1.1.1.299, 1.1.1.37), no gene assigned.
- Acetyl-CoA + H2O + Oxaloacetate => Citrate + CoA + H+ in the cytosol. Citrate synthase (EC 2.3.3.1, 2.3.3.3, 2.3.3.16), no gene assigned.

Glyoxylate and dicarboxylate metabolism
- 2-Hydroxy-3-oxopropanoate + H+ + NADPH => (R)-Glycerate + NADP+ in the cytosol. Tartronate semialdehyde reductase (NADP), no gene assigned.

Phosphate and sulfur
- 3 H2O + Hydrogen sulfide + 3 NADP+ => 4 H+ + 3 NADPH + Sulfite in the cytosol. Sulfite reductase  NADPH2 (EC 1.8.1.2), no gene assigned.

Pyruvate Met
- Acetyl phosphate + H2O => Acetate + H+ + Phosphate in the cytosol. Acylphosphatase (2) (EC 3.6.1.7), no gene assigned.

Calvin cycle/Pentose phosphate pathway
- D-Fructose 6-phosphate + Phosphate => Acetyl phosphate + D-Erythrose 4-phosphate + H2O in the cytosol. Phosphoketolase (fructose-6-phosphate utilizing), no gene assigned.
- ATP + D-Ribulose 5-phosphate => ADP + H+ + D-Ribulose 1,5-bisphosphate in the cytosol. Phosphoribulokinase (EC 2.7.1.19), no gene assigned.

Glyoxylate Metabolism
- Glyoxylate + H+ + NADPH => Glycolate + NADP+ in the cytosol. Glycolate dehydrogenase (NADP) (EC 1.1.1.79), no gene assigned.
- 2 Glyoxylate + H+ => 2-Hydroxy-3-oxopropanoate + CO2 in the cytosol. Glyoxalate carboligase (EC 4.1.1.47), no gene assigned.

Secondary transporters
- Sodium [cytosol] + Sulfite [cytosol] => Sodium [extracellular space] + Sulfite [extracellular space]. HMR 3951, no gene assigned.

Cellulose Metabolism
- Cellulose (n=6 repeating units) + 2 H2O => 3 Cellobiose in the cytosol. Celluase, no gene assigned.
- Cellobiose + Phosphate => D-Glucose 1-phosphate + D-Glucose in the cytosol. Cellobiose phosphorylase (EC 2.4.1.20), no gene assigned.

Inorganic Ion Transport and Metabolism
- Reduced FMN + Methanesulfonate + O2 => Formaldehyde + FMN + H2O + H+ + Sulfite in the cytosol. FMNH2-dependent monooxygenase (methanesulfonate) (EC 1.14.14.5, 1.14.14.34), no gene assigned.

Photorespiration/Glyoxylate Degredation
- Glycine + H2O + NAD+ => Glyoxylate + H+ + NADH + Ammonium in the cytosol. Gylcine dehydrogenase (deamidating), no gene assigned.

Pyridoxine Metabolism
- 2 H2O + Ammonium + 0.5 O2 + Pyridoxal => 2 Hydrogen peroxide + Pyridoxamine in the cytosol. Pyridoxal oxidase (EC 1.4.3.5), no gene assigned.

Histidine metabolism
- ATP + Alpha-D-Ribose 5-phosphate => AMP + H+ + 5-Phospho-alpha-D-ribose 1-diphosphate in the cytosol. Phosphoribosylpyrophosphate synthetase (EC 2.7.6.1), no gene assigned.